One subsystem of model_w_kdg_ex (C-CoMP-STC/GEM-mit1002), a genome-scale metabolic model of an organism or community that the file does not name: 13 reactions and 14 genes.
The model file names no subsystems; reactions are grouped by the subsystem or pathway that their identifiers have in BiGG, VMH, KEGG or MetaCyc, so a group may be only a fragment of its pathway.

1. phosphoenolpyruvate:D-arabinose-5-phosphate C-(1-carboxyvinyl)transferase (phosphate-hydrolysing, 2-carboxy-2-oxoethyl-forming), EC 2.5.1.55, 4.1.2.16
   H2O + Phosphoenolpyruvate + D-Arabinose5-phosphate -> Phosphate + 3-Deoxy-D-manno-octulosonate8-phosphate  (cytosol)
   Genes: kdsA

2. 3-Deoxy-D-manno-octulosonate-8-phosphate 8-phosphohydrolase, EC 3.1.3.45
   H2O + 3-Deoxy-D-manno-octulosonate8-phosphate -> Phosphate + KDO  (cytosol)
   Genes: kdsC

3. CTP:3-deoxy-D-manno-octulosonate cytidylyltransferase, EC 2.7.7.38
   CTP + KDO -> PPi + H+ + CMP-KDO  (cytosol)
   Genes: kdsB

4. CMP-3-deoxy-D-manno-oct-2-ulosonate:(KDO)-lipid IVA 3-deoxy-D-manno-oct-2-ulosonate transferase, EC 2.4.99.13
   CMP-KDO + KDO-lipid IV(A) <-> CMP + H+ + kdo2-lipid iva  (cytosol)
   Genes: G_WP_049588567.1

5. Endotoxin Synthesis (lauroyl transferase), EC 2.3.1.-, 2.3.1.241
   kdo2-lipid iva + Dodecanoyl-ACP -> Lauroyl-KDO2-lipid IV(A) + ACP  (cytosol)
   Genes: lpxL or lpxL

6. CMP-3-deoxy-D-manno-oct-2-ulosonate:lipid IVA 3-deoxy-D-manno-oct-2-ulosonate transferase, EC 2.4.99.12
   CMP-KDO + Lipid IV(A) <-> CMP + H+ + KDO-lipid IV(A)  (cytosol)
   Genes: G_WP_049588567.1

7. ATP:(KDO)-lipid IVA 3-deoxy-alpha-D-manno-oct-2-ulopyranose 4-phosphotransferase, EC 2.7.1.166
   ATP + KDO-lipid IV(A) <-> ADP + H+ + 4-O-Phospho-alpha-Kdo-(2->6)-lipid IVA  (cytosol)
   Genes: G_WP_014977890.1

8. (R)-3-Hydroxytetradecanoly-[acyl-carrier-protein]:UDP-N-acetyl-glucosamine 3-O-(3-hydroxytetradecanoyl)transferase, EC 2.3.1.129
   UDP-N-acetylglucosamine + HMA -> UDP-3-O-(beta-hydroxymyristoyl)-N-acetylglucosamine + ACP  (cytosol)
   Genes: acpP and lpxA

9. UDP-3-O-[(3R)-3-hydroxymyristoyl]-N-acetylglucosamine amidohydrolase, EC 3.5.1.108
   H2O + UDP-3-O-(beta-hydroxymyristoyl)-N-acetylglucosamine <-> Acetate + UDP-3-O-(beta-hydroxymyristoyl)-D-glucosamine  (cytosol)
   Genes: lpxC

10. (3R)-3-hydroxymyristoyl-[acyl-carrier protein]:UDP-3-O-[(3R)-3-hydroxymyristoyl]-alpha-D-glucosamine N-acetyltransferase, EC 2.3.1.191
   UDP-3-O-(beta-hydroxymyristoyl)-D-glucosamine + HMA -> H+ + UDP-2,3-bis(3-hydroxytetradecanoyl)glucosamine + ACP  (cytosol)
   Genes: lpxD

11. UDP-2,3-bis(3-hydroxytetradecanoyl)glucosamine:2,3-bis-(3-hydroxytetradecanoyl)-alpha-D-glucosaminyl-1-phosphate 2,3-bis(3-hydroxytetradecanoyl)-glucosaminyltransferase, EC 2.4.1.182
   UDP-2,3-bis(3-hydroxytetradecanoyl)glucosamine + Lipid X <-> UDP + Lipid A disaccharide  (cytosol)
   Genes: lpxB

12. ATP:2,3,2',3'-tetrakis(3-hydroxytetradecanoyl)-D-glucosaminyl-beta-D-1,6-glucosaminyl-alpha-phosphate 4-O'-phosphotransferase, EC 2.7.1.130
   ATP + Lipid A disaccharide -> ADP + H+ + Lipid IV(A)  (cytosol)
   Genes: G_WP_049587853.1

13. UDP-2,3-bis[(3R)-3-hydroxymyristoyl]-alpha-D-glucosamine 2,3-bis[(3R)-3-hydroxymyristoyl]-beta-D-glucosaminyl 1-phosphate phosphohydrolase, EC 3.6.1.54
   H2O + UDP-2,3-bis(3-hydroxytetradecanoyl)glucosamine -> 2 H+ + UMP + Lipid X  (cytosol)
   Genes: G_WP_014979808.1 and lpxH

Genes: G_WP_049587853.1, kdsA, kdsC, lpxB, lpxD, lpxC, kdsB, lpxL, G_WP_049588567.1, acpP, lpxA, G_WP_014979808.1, lpxH, G_WP_014977890.1

Subsystem: Lipopolysaccharide biosynthesis